Glycosphingolipid metabolism in Homo sapiens
Subsystem of blankName (saracardoso/Metabolic_Models), a genome-scale metabolic model of Homo sapiens. It holds 21 reactions and 78 genes.

1. MAR00787, EC 3.2.1.45
   glucosylceramide pool + H2O → ceramide pool + glucose  (lysosome)
   Genes: GBA1 or SAPCD1
   KEGG R01498; MetaNetX MNXR124672 Closed in the default model.

2. MAR00794, EC 3.1.6.2
   dehydroepiandrosterone sulfate + H2O → dehydroepiandrosterone + H+ + sulfate  (cytosol)
   Genes: STS
   KEGG R03404; MetaNetX MNXR104605 Closed in the default model.

3. MAR00797, EC 3.1.4.12
   H2O + SM pool → ceramide pool + H+ + phosphocholine  (lysosome)
   Genes: SMPD3 or SMPD2 or SMPD4 or SMPD1 or ENPP7
   KEGG R02541; MetaNetX MNXR124675 Closed in the default model.

4. MAR00808, EC 3.2.1.52
   globoside + H2O → globotriaosylceramide + N-acetylgalactosamine  (lysosome)
   Genes: HEXB or HEXD or HEXA
   KEGG R05963; MetaNetX MNXR124158

5. MAR00804, EC 3.2.1.52
   globotriaosylceramide + H2O → galactose + LacCer pool  (lysosome)
   Genes: HEXB or HEXD or HEXA
   KEGG R05961; MetaNetX MNXR108717, MNXR124159

6. MAR00832, EC 3.2.1.23
   GM1 + H2O → galactose + GM2  (lysosome)
   Genes: LCT and GLB1L and GLB1 and TMPPE
   KEGG R06010; MetaNetX MNXR124157 Closed in the default model.

7. MAR00835
   GM2 + GM2A → GM2A-GM2  (lysosome)
   Genes: GM2A

8. MAR00836, EC 3.2.1.52
   GM2A-GM2 + H2O → GM2A + GM3 + N-acetylgalactosamine  (lysosome)
   Genes: HEXB or HEXD or HEXA

9. MAR00826, EC 3.2.1.18
   GM3 + H2O → LacCer pool + N-acetylneuraminate  (lysosome)
   Genes: NEU2 or NEU3 or NEU4 or NEU1
   KEGG R05999; MetaNetX MNXR124673

10. MAR00914, EC 3.2.1.46
   H2O + psychosine → galactose + sphingosine  (lysosome)
   Genes: GALC
   Evidence: PMID 8281145
   MetaNetX MNXR103720

11. MAR00919, EC 2.4.1.45
   ceramide pool + UDP-galactose → D-galactosyl-N-acylsphingosine + H+ + UDP  (cytosol)
   Genes: UGT8
   Evidence: PMID 9125199, 423891, 423891, 423891, 9125199, 9125199
   KEGG R01500; MetaNetX MNXR103717

12. MAR00924, EC 2.4.1.-
   D-galactosyl-N-acylsphingosine + UDP-galactose → digalactosylceramide + H+ + UDP  (cytosol)
   Genes: GLT8D1 or B4GALT7 or PIGV or PIGB or POMGNT1 or B4GALT1 or UGGT2 or GALNTL5 or GALNT7 or B4GALT2 or A4GNT or B4GALT6 or PIGZ or GLT8D2 or B4GALT4 or GCNT7 or STT3A or UGGT1 or B4GALNT3 or PIGM or OGT or GBGT1 or B3GNT7 or B4GALT5 or B4GALT3 or B3GALT2 or B3GALNT2 or POGLUT1 or STT3B or B4GALNT2 or MGAT5B or B3GNT2 or B3GALT1 or FUT9 or POFUT3 or QTGAL or B3GNT4 or B3GNT5 or B3GNT8 or B3GNT3 or FUT7 or B4GALNT4 or B3GALT5 or B3GLCT or ALG1L1P or FUT4 or POFUT4 or B3GNT6 or GLT6D1 or MGAT4D or B3GNT9 or ALG1L2
   Evidence: PMID 7930586, 7930586, 7930586
   KEGG R04016; MetaNetX MNXR96196 Closed in the default model.

13. MAR00920, EC 2.4.1.45
   ceramide pool + UDP-galactose → D-galactosyl-N-acylsphingosine + H+ + UDP  (Golgi apparatus)
   Genes: UGT8
   Evidence: PMID 9125199, 423891, 423891, 423891, 9125199, 9125199
   KEGG R01500; MetaNetX MNXR103717 Closed in the default model.

14. MAR00925, EC 2.4.1.-
   D-galactosyl-N-acylsphingosine + UDP-galactose → digalactosylceramide + H+ + UDP  (Golgi apparatus)
   Genes: GLT8D1 or B4GALT7 or PIGV or PIGB or POMGNT1 or B4GALT1 or UGGT2 or GALNTL5 or GALNT7 or B4GALT2 or A4GNT or B4GALT6 or PIGZ or GLT8D2 or B4GALT4 or GCNT7 or STT3A or UGGT1 or B4GALNT3 or PIGM or OGT or GBGT1 or B3GNT7 or B4GALT5 or B4GALT3 or B3GALT2 or B3GALNT2 or POGLUT1 or STT3B or B4GALNT2 or MGAT5B or B3GNT2 or B3GALT1 or FUT9 or POFUT3 or QTGAL or B3GNT4 or B3GNT5 or B3GNT8 or B3GNT3 or FUT7 or B4GALNT4 or B3GALT5 or B3GLCT or ALG1L1P or FUT4 or POFUT4 or B3GNT6 or GLT6D1 or MGAT4D or B3GNT9 or ALG1L2
   Evidence: PMID 7930586, 7930586, 7930586
   KEGG R04016; MetaNetX MNXR96195 Closed in the default model.

15. MAR00921, EC 2.4.1.45
   ceramide pool + UDP-galactose → D-galactosyl-N-acylsphingosine + H+ + UDP  (endoplasmic reticulum)
   Genes: UGT8
   Evidence: PMID 9125199, 423891, 423891, 423891, 9125199, 9125199
   KEGG R01500; MetaNetX MNXR103717 Closed in the default model.

16. MAR00926, EC 2.4.1.-
   glucosylceramide pool + UDP-galactose → H+ + LacCer pool + UDP  (cytosol)
   Genes: GLT8D1 or B4GALT7 or PIGV or PIGB or POMGNT1 or B4GALT1 or UGGT2 or GALNTL5 or GALNT7 or B4GALT2 or A4GNT or B4GALT6 or PIGZ or GLT8D2 or B4GALT4 or GCNT7 or STT3A or UGGT1 or B4GALNT3 or PIGM or OGT or GBGT1 or B3GNT7 or B4GALT5 or B4GALT3 or B3GALT2 or B3GALNT2 or POGLUT1 or STT3B or B4GALNT2 or MGAT5B or B3GNT2 or B3GALT1 or FUT9 or POFUT3 or QTGAL or B3GNT4 or B3GNT5 or B3GNT8 or B3GNT3 or FUT7 or B4GALNT4 or B3GALT5 or B3GLCT or ALG1L1P or FUT4 or POFUT4 or B3GNT6 or GLT6D1 or MGAT4D or B3GNT9 or ALG1L2
   Evidence: PMID 11172001, 11172001, 11172001
   KEGG R03354; MetaNetX MNXR103718 Closed in the default model.

17. N-Acylsphingosine Galactosyltransferase, EC 2.4.1.47
   UDP-galactose + ceramide pool → H+ + UDP + D-galactosyl-N-acylsphingosine  (extracellular)
   Evidence: PMID 423891, 9125199
   MetaNetX MNXR103717 Closed in the default model.

18. N-Acylsphingosine Galactosyltransferase, EC 2.4.1.47
   UDP-galactose + ceramide pool → H+ + UDP + D-galactosyl-N-acylsphingosine  (nucleus)
   Evidence: PMID 423891, 9125199
   MetaNetX MNXR103717 Closed in the default model.

19. MAR00790, EC 3.1.6.8
   H2O + sulfatide → D-galactosyl-N-acylsphingosine + H+ + sulfate  (lysosome)
   Genes: ARSD or ARSA or ARSL
   KEGG R04856; MetaNetX MNXR109169 Closed in the default model.

20. MAR00792, EC 2.8.2.11
   D-galactosyl-N-acylsphingosine + PAPS → H+ + PAP + sulfatide  (lysosome)
   Genes: GAL3ST1
   KEGG R04017; MetaNetX MNXR108594 Closed in the default model.

21. MAR00793, EC 3.2.1.46
   D-galactosyl-N-acylsphingosine + H2O → ceramide pool + glucose  (lysosome)
   Genes: GALC
   MetaNetX MNXR124677

Genes: GBA1, SAPCD1, ARSD, ARSA, ARSL, GAL3ST1, GALC, STS, SMPD3, SMPD2, SMPD4, SMPD1, ENPP7, HEXB, HEXD, HEXA, NEU2, NEU3, NEU4, NEU1, LCT, GLB1L, GLB1, TMPPE, GM2A, UGT8, GLT8D1, B4GALT7, PIGV, PIGB, POMGNT1, B4GALT1, UGGT2, GALNTL5, GALNT7, B4GALT2, A4GNT, B4GALT6, PIGZ, GLT8D2, B4GALT4, GCNT7, STT3A, UGGT1, B4GALNT3, PIGM, OGT, GBGT1, B3GNT7, B4GALT5, B4GALT3, B3GALT2, B3GALNT2, POGLUT1, STT3B, B4GALNT2, MGAT5B, B3GNT2, B3GALT1, FUT9, POFUT3, QTGAL, B3GNT4, B3GNT5, B3GNT8, B3GNT3, FUT7, B4GALNT4, B3GALT5, B3GLCT, ALG1L1P, FUT4, POFUT4, B3GNT6, GLT6D1, MGAT4D, B3GNT9, ALG1L2